Path2Models BMID000000140418: Synthesis and degradation of ketone bodies
Organism: Acetohalobium arabaticum (strain ATCC 49924 / DSM 5501 / Z-7288)
1 reaction and 1 gene.
The model assigns no subsystems; reactions are grouped by the KEGG pathway of their KEGG reaction, so a group may be only a fragment of its pathway. Arrows are two-way because the pipeline did not curate directions.

reaction | equation | compartment | EC | gene rule | PMID
Acetyl-CoA:acetyl-CoA C-acetyltransferase | CoA + acetoacetyl-CoA(4-) ⇌ 2 acetyl-CoA(4-) | intracellular | 2.3.1.16, 2.3.1.9 | Acear_1839 | -